Organism: Homo sapiens
Category: Metabolic

Description
A triglyceride (TG, triacylglycerol, TAG, or triacylglyceride) is an ester derived from glycerol and three fatty acids. Triglycerides are the main constituents of body fat in humans and other animals, as well as vegetable fat. They are also present in the blood to enable the bidirectional transference of adipose fat and blood glucose from the liver, and are a major component of human skin oils. (Wikipedia) De novo biosynthesis of triglycerides is also known as the phosphatidic acid pathway, and it is mainly associated with the liver and adipose tissue. All membrane-localized enzymes are coloured dark green in the image. First, dihydroxyacetone phosphate (or glycerone phosphate) from glycolysis is used by the cytosolic enzyme glycerol-3-phosphate dehydrogenase [NAD(+)] to synthesize sn-glycerol 3-phosphate. Second, the mitochondrial outer membrane enzyme glycerol-3-phosphate acyltransferase esterifies an acyl-group to the sn-1 position of sn-glycerol 3-phosphate to form 1-acyl-sn-glycerol 3-phosphate (lysophosphatidic acid or LPA). The next three steps are localized to the endoplasmic reticulum membrane. The enzyme 1-acyl-sn-glycerol-3-phosphate acyltransferase converts LPA into phosphatidic acid (1,2-diacyl-sn-glycerol 3-phosphate) by esterifying an acyl-group to the sn-2 position of the glycerol backbone. Next, magnesium-dependent phosphatidate phosphatase catalyzes the conversion of phosphatidic acid into diacylglycerol. Last, the enzyme diacylglycerol O-acyltransferase synthesizes triacylglycerol from diacylglycerol and a fatty acyl-CoA.

Reactions and transport
1. NADH + Dihydroxyacetone phosphate + Hydrogen Ion => NAD + Glycerol 3-phosphate; catalyst: Glycerol-3-phosphate dehydrogenase [NAD(+)], cytoplasmic (GPD1)
2. Octanoyl-CoA + Glycerol 3-phosphate => Coenzyme A + LPA(8:0/0:0); catalyst: Glycerol-3-phosphate acyltransferase 1, mitochondrial (GPAM)
3. LPA(8:0/0:0) + Isotridecanoyl-CoA => Coenzyme A + PA(8:0/i-13:0); catalyst: 1-acyl-sn-glycerol-3-phosphate acyltransferase alpha (AGPAT1)
4. Water + PA(8:0/i-13:0) => DG(8:0/i-13:0/0:0) + Phosphate; catalyst: Phosphatidate phosphatase LPIN1 (LPIN1)
5. Heptadecanoyl-CoA + DG(8:0/i-13:0/0:0) => Coenzyme A + TG(8:0/i-13:0/17:0); catalyst: Diacylglycerol O-acyltransferase 1 (DGAT1)

Linked pathways
Glycolysis via Dihydroxyacetone phosphate

Proteins
Glycerol-3-phosphate acyltransferase 1, mitochondrial (GPAM, Q9HCL2); Glycerol-3-phosphate dehydrogenase [NAD(+)], cytoplasmic (GPD1, P21695); 1-acyl-sn-glycerol-3-phosphate acyltransferase alpha (AGPAT1, Q99943); Diacylglycerol O-acyltransferase 1 (DGAT1, O75907); Phosphatidate phosphatase LPIN1 (LPIN1, Q14693)

Metabolites
Coenzyme A; DG(8:0/i-13:0/0:0); Dihydroxyacetone phosphate; Glycerol 3-phosphate; Heptadecanoyl-CoA; Hydrogen Ion; Isotridecanoyl-CoA; LPA(8:0/0:0); NAD; NADH; Octanoyl-CoA; PA(8:0/i-13:0); Phosphate; TG(8:0/i-13:0/17:0); Water

References
PMID 18238778, PMID 21873652, PMID 16214399, PMID 8944226, PMID 24549054, PMID 7772607, PMID 14702039, PMID 17974005

Pathway: De Novo Triacylglycerol Biosynthesis TG(8:0/i-13:0/17:0) (SMP0037552, PW038455)